AGORA2 Cutibacterium acnes HL044PA1: genome-scale metabolic model of Cutibacterium acnes HL044PA1 (version 2.01)
AGORA2 reconstructs the metabolism of human-associated microbes: drafts from KBase/ModelSEED refined with the DEMETER pipeline (Heinken et al. 2023, PMID 36658342).

The model has 1178 reactions, 1055 metabolites and 841 genes. Metabolites by compartment: cytosol 932, extracellular space 123.

Subsystems (reactions, genes):
- Exchange/demand reaction: 141, 102
- Glycerophospholipid metabolism: 134, 25
- Transport, extracellular: 133, 115
- Fatty acid synthesis: 101, 11
- Nucleotide interconversion: 63, 27
- Cell wall biosynthesis: 48, 18
- Valine, leucine, and isoleucine metabolism: 30, 20
- Glycolysis/gluconeogenesis: 27, 37
- Vitamin B12 metabolism: 27, 27
- Folate metabolism: 24, 17
- Reactions with no subsystem: 20, 48
- Citric acid cycle: 19, 24
- Ubiquinone and other terpenoid-quinone biosynthesis: 19, 9
- Pentose phosphate pathway: 19, 23
- Peptide metabolism: 18, 4
- NAD metabolism: 18, 16
- Arginine and proline metabolism: 16, 17
- Glycine, serine, alanine, and threonine metabolism: 16, 19
- Histidine metabolism: 16, 15
- Methionine and cysteine metabolism: 15, 18
- Terpenoid backbone biosynthesis: 15, 8
- Starch and sucrose metabolism: 14, 14
- Purine catabolism: 12, 9
- Pyruvate metabolism: 12, 19
- Vitamin B2 metabolism: 12, 9
- Phenylalanine metabolism: 12, 13
- Pyrimidine catabolism: 12, 8
- Purine synthesis: 11, 10
- Aminosugar metabolism: 11, 12
- Thiamine metabolism: 11, 18
- Heme synthesis: 10, 11
- Lysine metabolism: 9, 9
- Vitamin B6 metabolism: 9, 10
- CoA synthesis: 9, 8
- Tryptophan metabolism: 9, 12
- Glutamate metabolism: 8, 11
- Inositol phosphate metabolism: 7, 7
- Alanine and aspartate metabolism: 7, 8
- Pyrimidine synthesis: 7, 11
- Pentose and glucuronate interconversions: 7, 7
- Fructose and mannose metabolism: 7, 8
- Urea cycle: 6, 4
- Unassigned: 6, 13
- Biotin metabolism: 5, 4
- Tyrosine metabolism: 4, 6
- Nucleotide salvage pathway: 4, 5
- Galactose metabolism: 4, 7
- Propanoate metabolism: 3, 8
- Cholesterol metabolism: 3, 2
- Plant polysaccharide degradation: 3, 2
- ROS detoxification: 3, 3
- Butanoate metabolism: 2, 2
- Fatty acid oxidation: 2, 4
- Glutathione metabolism: 2, 4
- Oxidative phosphorylation: 2, 5
- tRNA Charging: 2, 2
- Others: 2, 7
- Drug metabolism: 1, 1
- Nucleotide sugar metabolism: 1, 1
- Heparan sulfate degradation: 1, 2
- Lipopolysaccharide biosynthesis: 1, 2
- Tetrahydrobiopterin metabolism: 1, 1
- Miscellaneous: 1, 0
- Squalene and cholesterol synthesis: 1, 1
- Nitrogen metabolism: 1, 1
- Glyoxylate and dicarboxylate metabolism: 1, 1
- Sulfur metabolism: 1, 1